Cardiolipin Biosynthesis CL(22:5(7Z,10Z,13Z,16Z,19Z)/14:0/16:1(9Z)/22:5(4Z,7Z,10Z,13Z,16Z)) (SMP0308503)

Organism: Mus musculus
Category: Metabolite Pathway / Metabolic

Summary
Cardiolipin (CL) is an important component of the inner mitochondrial membrane where it constitutes about 20% of the total lipid composition. It is essential for the optimal function of numerous enzymes that are involved in mitochondrial energy metabolism (Wikipedia). Cardiolipin biosynthesis occurs mainly in the mitochondria, but there also exists an alternative synthesis route for CDP-diacylglycerol that takes place in the endoplasmic reticulum. This second route may supplement this pathway. All membrane-localized enzymes are coloured dark green in the image. First, dihydroxyacetone phosphate (or glycerone phosphate) from glycolysis is used by the cytosolic enzyme glycerol-3-phosphate dehydrogenase [NAD(+)] to synthesize sn-glycerol 3-phosphate. Second, the mitochondrial outer membrane enzyme glycerol-3-phosphate acyltransferase esterifies an acyl-group to the sn-1 position of sn-glycerol 3-phosphate to form 1-acyl-sn-glycerol 3-phosphate (lysophosphatidic acid or LPA). Third, the enzyme 1-acyl-sn-glycerol-3-phosphate acyltransferase converts LPA into phosphatidic acid (PA or 1,2-diacyl-sn-glycerol 3-phosphate) by esterifying an acyl-group to the sn-2 position of the glycerol backbone. PA is then transferred to the inner mitochondrial membrane to continue cardiolipin synthesis. Fourth, magnesium-dependent phosphatidate cytidylyltransferase catalyzes the conversion of PA into CDP-diacylglycerol. Fifth, CDP-diacylglycerol--glycerol-3-phosphate 3-phosphatidyltransferase synthesizes phosphatidylglycerophosphate (PGP). Sixth, phosphatidylglycerophosphatase and protein-tyrosine phosphatase dephosphorylates PGP to form phosphatidylglycerol (PG). Last, cardiolipin synthase catalyzes the synthesis of cardiolipin by transferring a phosphatidyl group from a second CDP-diacylglycerol to PG. It requires a divalent metal cation cofactor.

References
PMID 3027100, PMID 3755721, PMID 3015943, PMID 1721057, PMID 16682971, PMID 16141072